KBase model GCF_001465835.2: Pantothenate and CoA biosynthesis
Organism: Planococcus kocurii
11 reactions and 12 genes.
The model file names no subsystems; reactions are grouped by the subsystem or pathway that their identifiers have in BiGG, VMH, KEGG or MetaCyc, so a group may be only a fragment of its pathway.

- CoA + apo-ACP <=> Adenosine 3-5-bisphosphate + ACP in the cytosol. CoA:apo-[acyl-carrier-protein] pantetheinephosphotransferase (EC 2.7.8.-, 2.7.8.7), encoded by AUO94_RS06100.
- ATP + PAN <=> ADP + H+ + 4-phosphopantothenate in the cytosol. ATP:pantothenate 4'-phosphotransferase (EC 2.7.1.33), encoded by AUO94_RS08415 or AUO94_RS07185.
- CTP + L-Cysteine + 4-phosphopantothenate => PPi + CMP + 2 H+ + (R)-4'-Phosphopantothenoyl-L-cysteine in the cytosol. (R)-4'-Phosphopantothenate:L-cysteine ligase (EC 6.3.2.5), encoded by AUO94_RS14525.
- H+ + (R)-4'-Phosphopantothenoyl-L-cysteine => CO2 + Phosphopantetheine in the cytosol. N-[(R)-4'-Phosphopantothenoyl]-L-cysteine carboxy-lyase (EC 4.1.1.36), encoded by AUO94_RS14525.
- ATP + Phosphopantetheine <=> PPi + Dephospho-CoA in the cytosol. ATP:pantetheine-4'-phosphate adenylyltransferase (EC 2.7.7.3), encoded by AUO94_RS14265.
- ATP + Dephospho-CoA => ADP + CoA + H+ in the cytosol. ATP:dephospho-CoA 3'-phosphotransferase (EC 2.7.1.24), encoded by AUO94_RS02140.
- ATP + L-Cysteine + 4-phosphopantothenate => PPi + AMP + 2 H+ + (R)-4'-Phosphopantothenoyl-L-cysteine in the cytosol. (R)-4'-Phosphopantothenate:L-cysteine ligase (EC 6.3.2.5, 6.3.2.51), encoded by AUO94_RS14525.
- NADP + Pantoate <=> NADPH + H+ + 2-Dehydropantoate in the cytosol. (R)-Pantoate:NADP+ 2-oxidoreductase (EC 1.1.1.169), encoded by AUO94_RS08125 or (AUO94_RS04425 and AUO94_RS14310 and AUO94_RS06890).
- H2O + 3-Methyl-2-oxobutanoate + 5-10-Methylenetetrahydrofolate <=> Tetrahydrofolate + 2-Dehydropantoate in the cytosol. 5,10-Methylenetetrahydrofolate:3-methyl-2-oxobutanoate hydroxymethyltransferase (EC 2.1.2.11), encoded by AUO94_RS09605.
- NADPH + H+ + ALCTT <=> NADP + 2,3-Dihydroxy-isovalerate in the cytosol. 2,3-Dihydroxy-3-methylbutanoate:NADP+ oxidoreductase (isomerizing) (EC 1.1.1.86), encoded by AUO94_RS08125.
- 2,3-Dihydroxy-isovalerate => H2O + 3-Methyl-2-oxobutanoate in the cytosol. 2,3-Dihydroxy-3-methylbutanoate hydro-lyase (EC 4.2.1.9), encoded by AUO94_RS04380.

Genes: AUO94_RS14525, AUO94_RS04380, AUO94_RS02140, AUO94_RS14265, AUO94_RS06100, AUO94_RS08415, AUO94_RS07185, AUO94_RS08125, AUO94_RS04425, AUO94_RS14310, AUO94_RS06890, AUO94_RS09605